SRR9222310.asm1 (Gibbons-Lab/2021_microbiome_course_data): Glutamate metabolism
Organism: an organism or community that the file does not name
8 reactions and 14 genes.
The model file names no subsystems; reactions are grouped by the subsystem or pathway that their identifiers have in BiGG, VMH, KEGG or MetaCyc, so a group may be only a fragment of its pathway.

- L-Glutamine + H2O => L-Glutamate + Ammonium in the periplasm. Glutaminase (EC 1.4.1.13, 1.4.7.1, 3.5.1.2, 3.5.1.38, 4.3.3.6, 6.3.4.2, 6.3.5.2, 6.3.5.4, 6.3.5.5), encoded by k141_55_16.
- N-Acetyl-D-glucosamine 1-phosphate + H+ + UTP <=> Diphosphate + UDP-N-acetyl-D-galactosamine in the cytosol. UDP N acetylglucosamine diphosphorylase (EC 2.7.7.23), encoded by k141_68_180.
- ATP + L-Glutamate + Ammonium => ADP + L-Glutamine + H+ + Phosphate in the cytosol. Glutamine synthetase (EC 6.3.1.2), encoded by k141_2_2.
- L-Glutamine + H2O => L-Glutamate + Ammonium in the cytosol. Glutaminase (EC 1.4.1.13, 1.4.7.1, 3.5.1.2, 3.5.1.38, 4.3.3.6, 6.3.4.2, 6.3.5.2, 6.3.5.4, 6.3.5.5), encoded by k141_28_107 or k141_28_51 or k141_54_121 or k141_55_16 or k141_68_145 or k141_68_146 or (k141_40_4 and k141_40_5).
- L-Glutamate + H2O + NAD+ <=> 2-Oxoglutarate + H+ + NADH + Ammonium in the cytosol. Glutamate dehydrogenase  NAD (EC 1.4.1.2, 1.4.1.3, 1.4.1.4), encoded by k141_68_47.
- L-Glutamate + H2O + NADP+ <=> 2-Oxoglutarate + H+ + NADPH + Ammonium in the cytosol. Glutamate dehydrogenase (NADP) (EC 1.4.1.13, 1.4.1.3, 1.4.1.4), encoded by k141_33_134 or k141_68_47.
- 2-Oxoglutarate + L-Glutamine + H+ + NADH => 2 L-Glutamate + NAD+ in the cytosol. Glutamate synthase  NADH2 (EC 1.4.1.14), encoded by k141_28_25 or k141_28_76.
- 2-Oxoglutarate + L-Glutamine + H+ + NADPH => 2 L-Glutamate + NADP+ in the cytosol. Glutamate synthase (NADPH) (EC 1.4.1.13), encoded by k141_28_76 or k141_33_134.

Genes: k141_2_2, k141_68_47, k141_33_134, k141_28_107, k141_28_51, k141_54_121, k141_55_16, k141_68_145, k141_68_146, k141_40_4, k141_40_5, k141_28_25, k141_28_76, k141_68_180